Membrane Lipid Metabolism in Escherichia coli str. K-12 substr. MG1655
Subsystem of edd-s34l373t13-poxB-2N (JBEI/edd), a genome-scale metabolic model of Escherichia coli str. K-12 substr. MG1655. It holds 41 reactions and 15 genes.

- 3-Oxooctadecanoyl-CoA + CoA <=> Acetyl-CoA + Palmitoyl-CoA (n-C16:0CoA) in the cytoplasm. acetyl-CoA acyltransferase (hexadecanoyl-CoA), (r) (EC 2.3.1.16), encoded by fadI or fadA.
- 2 Acetyl-CoA <=> Acetoacetyl-CoA + CoA in the cytoplasm. acetyl-CoA C-acetyltransferase (EC 2.3.1.9), encoded by atoB or fadI or fadA.
- Acetoacetyl-CoA + H+ + NADH <=> (S)-3-Hydroxybutanoyl-CoA + NAD+ in the cytoplasm. 3-hydroxyacyl-CoA dehydrogenase (acetoacetyl-CoA) (EC 1.1.1.35), encoded by fadB or fadJ.
- (S)-3-Hydroxybutanoyl-CoA <=> Crotonoyl-CoA + H2O in the cytoplasm. 3-hydroxyacyl-CoA dehydratase (3-hydroxybutanoyl-CoA) (EC 4.2.1.17), encoded by fadB or fadJ.
- Butanoyl-CoA + FAD <=> Crotonoyl-CoA + FADH2 in the cytoplasm. acyl-CoA dehydrogenase (butanoyl-CoA) (EC 1.3.99.2), encoded by fadE.
- Acetyl-CoA + Butanoyl-CoA <=> 3-Oxohexanoyl-CoA + CoA in the cytoplasm. acetyl-CoA C-acyltransferase (butanoyl-CoA) (r) (EC 2.3.1.16), encoded by fadI or fadA.
- 3-Oxohexanoyl-CoA + H+ + NADH <=> (S)-3-Hydroxyhexanoyl-CoA + NAD+ in the cytoplasm. 3-hydroxyacyl-CoA dehydrogenase (3-oxohexanoyl-CoA) (EC 1.1.1.35), encoded by fadB or fadJ.
- (S)-3-Hydroxyhexanoyl-CoA <=> H2O + trans-Hex-2-enoyl-CoA in the cytoplasm. 3-hydroxyacyl-CoA dehydratase (3-hydroxyhexanoyl-CoA) (EC 4.2.1.17), encoded by fadB or fadJ.
- FAD + Hexanoyl-CoA (n-C6:0CoA) <=> FADH2 + trans-Hex-2-enoyl-CoA in the cytoplasm. acyl-CoA dehydrogenase (hexanoyl-CoA) (EC 1.3.99.3), encoded by fadE.
- Acetyl-CoA + Hexanoyl-CoA (n-C6:0CoA) <=> 3-Oxooctanoyl-CoA + CoA in the cytoplasm. acetyl-CoA C-acyltransferase (hexanoyl-CoA) (r) (EC 2.3.1.16), encoded by fadI or fadA.
- 3-Oxooctanoyl-CoA + H+ + NADH <=> (S)-3-Hydroxyoctanoyl-CoA + NAD+ in the cytoplasm. 3-hydroxyacyl-CoA dehydrogenase (3-oxooctanoyl-CoA) (EC 1.1.1.35), encoded by fadB or fadJ.
- (S)-3-Hydroxyoctanoyl-CoA <=> H2O + trans-Oct-2-enoyl-CoA in the cytoplasm. 3-hydroxyacyl-CoA dehydratase (3-hydroxyoctanoyl-CoA) (EC 4.2.1.17), encoded by fadB or fadJ.
- FAD + Octanoyl-CoA (n-C8:0CoA) <=> FADH2 + trans-Oct-2-enoyl-CoA in the cytoplasm. acyl-CoA dehydrogenase (octanoyl-CoA) (EC 1.3.99.3), encoded by fadE.
- Acetyl-CoA + Octanoyl-CoA (n-C8:0CoA) <=> 3-Oxodecanoyl-CoA + CoA in the cytoplasm. acetyl-CoA C-acyltransferase (octanoyl-CoA) (r) (EC 2.3.1.16), encoded by fadI or fadA.
- 3-Oxodecanoyl-CoA + H+ + NADH <=> (S)-3-Hydroxydecanoyl-CoA + NAD+ in the cytoplasm. 3-hydroxyacyl-CoA dehydrogenase (3-oxodecanoyl-CoA) (EC 1.1.1.35), encoded by fadB or fadJ.
- (S)-3-Hydroxydecanoyl-CoA <=> trans-Dec-2-enoyl-CoA + H2O in the cytoplasm. 3-hydroxyacyl-CoA dehydratase (3-hydroxydecanoyl-CoA) (EC 4.2.1.17), encoded by fadB or fadJ.
- Decanoyl-CoA (n-C10:0CoA) + FAD <=> trans-Dec-2-enoyl-CoA + FADH2 in the cytoplasm. acyl-CoA dehydrogenase (decanoyl-CoA) (EC 1.3.99.3), encoded by fadE.
- Acetyl-CoA + Decanoyl-CoA (n-C10:0CoA) <=> 3-Oxododecanoyl-CoA + CoA in the cytoplasm. acetyl-CoA C-acyltransferase (decanoyl-CoA) (r) (EC 2.3.1.16), encoded by fadI or fadA.
- 3-Oxododecanoyl-CoA + H+ + NADH <=> (S)-3-Hydroxydodecanoyl-CoA + NAD+ in the cytoplasm. 3-hydroxyacyl-CoA dehydrogenase (3-oxododecanoyl-CoA) (EC 1.1.1.35), encoded by fadB or fadJ.
- (S)-3-Hydroxydodecanoyl-CoA <=> trans-Dodec-2-enoyl-CoA + H2O in the cytoplasm. 3-hydroxyacyl-CoA dehydratase (3-hydroxydodecanoyl-CoA) (EC 4.2.1.17), encoded by fadB or fadJ.
- Dodecanoyl-CoA (n-C12:0CoA) + FAD <=> trans-Dodec-2-enoyl-CoA + FADH2 in the cytoplasm. acyl-CoA dehydrogenase (dodecanoyl-CoA) (EC 1.3.99.3), encoded by fadE.
- Acetyl-CoA + Dodecanoyl-CoA (n-C12:0CoA) <=> 3-Oxotetradecanoyl-CoA + CoA in the cytoplasm. acetyl-CoA C-acyltransferase (dodecanoyl-CoA) (r) (EC 2.3.1.16), encoded by fadI or fadA.
- 3-Oxotetradecanoyl-CoA + H+ + NADH <=> (S)-3-Hydroxytetradecanoyl-CoA + NAD+ in the cytoplasm. 3-hydroxyacyl-CoA dehydrogenase (3-oxotetradecanoyl-CoA) (EC 1.1.1.35), encoded by fadB or fadJ.
- (S)-3-Hydroxytetradecanoyl-CoA <=> H2O + trans-Tetradec-2-enoyl-CoA in the cytoplasm. 3-hydroxyacyl-CoA dehydratase (3-hydroxytetradecanoyl-CoA) (EC 4.2.1.17), encoded by fadB or fadJ.
- FAD + Tetradecanoyl-CoA (n-C14:0CoA) <=> FADH2 + trans-Tetradec-2-enoyl-CoA in the cytoplasm. acyl-CoA dehydrogenase (tetradecanoyl-CoA) (EC 1.3.99.3), encoded by fadE.
- Tetradecenoyl-CoA (n-C14:1CoA) <=> trans-Tetradec-2-enoyl-CoA in the cytoplasm. 3-cis-2-trans-enoyl-CoA isomerase (EC 5.3.3.8), encoded by fadB.
- Acetyl-CoA + Tetradecanoyl-CoA (n-C14:0CoA) <=> 3-Oxohexadecanoyl-CoA + CoA in the cytoplasm. acetyl-CoA C-acyltransferase (tetradecanoyl-CoA) (r) (EC 2.3.1.16), encoded by fadI or fadA.
- 3-Oxohexadecanoyl-CoA + H+ + NADH <=> (S)-3-Hydroxyhexadecanoyl-CoA + NAD+ in the cytoplasm. 3-hydroxyacyl-CoA dehydrogenase (3-oxohexadecanoyl-CoA) (EC 1.1.1.35), encoded by fadB or fadJ.
- (S)-3-Hydroxyhexadecanoyl-CoA <=> H2O + trans-Hexadec-2-enoyl-CoA in the cytoplasm. 3-hydroxyacyl-CoA dehydratase (3-hydroxyhexadecanoyl-CoA) (EC 4.2.1.17), encoded by fadB or fadJ.
- FAD + Palmitoyl-CoA (n-C16:0CoA) <=> FADH2 + trans-Hexadec-2-enoyl-CoA in the cytoplasm. acyl-CoA dehydrogenase (hexadecanoyl-CoA) (EC 1.3.99.3), encoded by fadE.
- Hexadecenoyl-CoA (n-C16:1CoA) <=> trans-Hexadec-2-enoyl-CoA in the cytoplasm. 3-cis-2-trans-enoyl-CoA isomerase (EC 5.3.3.8), encoded by fadB.
- Acetyl-CoA + ATP + Bicarbonate => ADP + H+ + Malonyl-CoA + Phosphate in the cytoplasm. acetyl-CoA carboxylase (EC 6.4.1.2), encoded by accA and accD and accB and accC.
- acyl carrier protein + Malonyl-CoA <=> CoA + Malonyl-[acyl-carrier protein] in the cytoplasm. Malonyl-CoA-ACP transacylase (EC 2.3.1.39), encoded by acpP and fabD.
- Acetyl-ACP + H+ + Malonyl-[acyl-carrier protein] => acyl carrier protein + Acetoacetyl-ACP + CO2 in the cytoplasm. beta-ketoacyl-ACP synthase (EC 2.3.1.41), encoded by fabB or fabF.
- acyl carrier protein + Acetyl-CoA <=> Acetyl-ACP + CoA in the cytoplasm. Acetyl-CoA ACP transacylase (EC 2.3.1.38), encoded by acpP and fabH.
- Acetyl-CoA + H+ + Malonyl-[acyl-carrier protein] => Acetoacetyl-ACP + CO2 + CoA in the cytoplasm. beta-ketoacyl-ACP synthase (2) (EC 2.3.1.180), encoded by fabH.
- H+ + Malonyl-[acyl-carrier protein] => Acetyl-ACP + CO2 in the cytoplasm. Malonyl-ACP decarboxylase (EC 2.3.1, 4.1.1.87), encoded by fabB.
- FAD + Stearoyl-CoA (n-C18:0CoA) <=> FADH2 + trans-Octadec-2-enoyl-CoA in the cytoplasm. acyl-CoA dehydrogenase (octadecanoyl-CoA) (EC 1.3.99.3), encoded by fadE.
- Octadecenoyl-CoA (n-C18:1CoA) <=> trans-Octadec-2-enoyl-CoA in the cytoplasm. 3-cis-2-trans-enoyl-CoA isomerase (EC 5.3.3.8), encoded by fadB.
- (S)-3-Hydroxyoctadecanoyl-CoA <=> H2O + trans-Octadec-2-enoyl-CoA in the cytoplasm. 3-hydroxyacyl-CoA dehydratase (3-hydroxyoctadecanoyl-CoA) (EC 4.2.1.17), encoded by fadB or fadJ.
- 3-Oxooctadecanoyl-CoA + H+ + NADH <=> (S)-3-Hydroxyoctadecanoyl-CoA + NAD+ in the cytoplasm. 3-hydroxyacyl-CoA dehydrogenase (3-oxooctadecanoyl-CoA), peroxisomal (EC 1.1.1.35), encoded by fadB or fadJ.

Genes: atoB, fadI, fadA, accA, accD, accB, accC, fadE, acpP, fabH, fadB, fadJ, fabB, fabF, fabD